Cardiolipin Biosynthesis CL(a-13:0/a-21:0/a-15:0/i-24:0) (SMP0044664, PW045568)

Organism: Homo sapiens
Category: Disease

Description:
Cardiolipin (CL) is an important component of the inner mitochondrial membrane where it constitutes about 20% of the total lipid composition. It is essential for the optimal function of numerous enzymes that are involved in mitochondrial energy metabolism. (Wikipedia) Cardiolipin biosynthesis occurs mainly in the mitochondria, but there also exists an alternative synthesis route for CDP-diacylglycerol that takes place in the endoplasmic reticulum. This second route may supplement this pathway. All membrane-localized enzymes are coloured dark green in the image. First, dihydroxyacetone phosphate (or glycerone phosphate) from glycolysis is used by the cytosolic enzyme glycerol-3-phosphate dehydrogenase [NAD(+)] to synthesize sn-glycerol 3-phosphate. Second, the mitochondrial outer membrane enzyme glycerol-3-phosphate acyltransferase esterifies an acyl-group to the sn-1 position of sn-glycerol 3-phosphate to form 1-acyl-sn-glycerol 3-phosphate (lysophosphatidic acid or LPA). Third, the enzyme 1-acyl-sn-glycerol-3-phosphate acyltransferase converts LPA into phosphatidic acid (PA or 1,2-diacyl-sn-glycerol 3-phosphate) by esterifying an acyl-group to the sn-2 position of the glycerol backbone. PA is then transferred to the inner mitochondrial membrane to continue cardiolipin synthesis. Fourth, magnesium-dependent phosphatidate cytidylyltransferase catalyzes the conversion of PA into CDP-diacylglycerol. Fifth, CDP-diacylglycerol--glycerol-3-phosphate 3-phosphatidyltransferase synthesizes phosphatidylglycerophosphate (PGP). Sixth, phosphatidylglycerophosphatase and protein-tyrosine phosphatase dephosphorylates PGP to form phosphatidylglycerol (PG). Last, cardiolipin synthase catalyzes the synthesis of cardiolipin by transferring a phosphatidyl group from a second CDP-diacylglycerol to PG. It requires a divalent metal cation cofactor. Newly synthesized cardiolipins undergo remodeling, a process carried out by the enzyme tafazzin. A mutated tafazzin gene disrupts this post-synthetic remodeling and causes Barth syndrome (BTHS), an X-linked human disease (PMID: 16973164). BTHS patients seem to lack acyl specificity and consequently, many potential cardiolipin species can exist (PMID: 16226238).

Proteins:
Phosphatidate cytidylyltransferase 2 (CDS2, O95674); Cardiolipin synthase (CRLS1, Q9UJA2); CDP-diacylglycerol--glycerol-3-phosphate 3-phosphatidyltransferase, mitochondrial (PGS1, Q32NB8); Glycerol-3-phosphate acyltransferase 1, mitochondrial (GPAM, Q9HCL2); Glycerol-3-phosphate dehydrogenase [NAD(+)], cytoplasmic (GPD1, P21695); Phosphatidylglycerophosphatase and protein-tyrosine phosphatase 1 (PTPMT1, Q8WUK0); 1-acyl-sn-glycerol-3-phosphate acyltransferase epsilon (AGPAT5, Q9NUQ2)

Metabolites:
Anteisoheneicosanoyl-CoA; Anteisotridecanoyl-CoA; CDP-DG(a-13:0/a-21:0); CDP-DG(a-15:0/i-24:0); CL(a-13:0/a-21:0/a-15:0/i-24:0); Coenzyme A; Cytidine monophosphate; Cytidine triphosphate; Dihydroxyacetone phosphate; Glycerol 3-phosphate; Hydrogen Ion; LPA(a-13:0/0:0); NAD; NADH; PA(a-13:0/a-21:0); PG(a-13:0/a-21:0); PGP(a-13:0/a-21:0); Phosphate; Pyrophosphate; Water

Reactions and transport:
1. NADH + Dihydroxyacetone phosphate + Hydrogen Ion => NAD + Glycerol 3-phosphate; catalysed by Glycerol-3-phosphate dehydrogenase [NAD(+)], cytoplasmic (GPD1)
2. Anteisotridecanoyl-CoA + Glycerol 3-phosphate => Coenzyme A + LPA(a-13:0/0:0); catalysed by Glycerol-3-phosphate acyltransferase 1, mitochondrial (GPAM)
3. Anteisoheneicosanoyl-CoA + LPA(a-13:0/0:0) => Coenzyme A + PA(a-13:0/a-21:0); catalysed by 1-acyl-sn-glycerol-3-phosphate acyltransferase epsilon (AGPAT5)
4. Cytidine triphosphate + PA(a-13:0/a-21:0) => CDP-DG(a-13:0/a-21:0) + Pyrophosphate; catalysed by Phosphatidate cytidylyltransferase 2 (CDS2); EC 2.7.7.41
5. CDP-DG(a-13:0/a-21:0) + Glycerol 3-phosphate => Cytidine monophosphate + PGP(a-13:0/a-21:0); catalysed by CDP-diacylglycerol--glycerol-3-phosphate 3-phosphatidyltransferase, mitochondrial (PGS1); EC 2.7.8.5
6. PGP(a-13:0/a-21:0) + Water => PG(a-13:0/a-21:0) + Phosphate; catalysed by Phosphatidylglycerophosphatase and protein-tyrosine phosphatase 1 (PTPMT1)
7. PG(a-13:0/a-21:0) + CDP-DG(a-15:0/i-24:0) => Cytidine monophosphate + CL(a-13:0/a-21:0/a-15:0/i-24:0); catalysed by Cardiolipin synthase (CRLS1)

Linked pathways:
Glycolysis via Dihydroxyacetone phosphate

References:
PMID 16678169, PMID 21173190, PMID 22409430, PMID 18238778, PMID 16460752, PMID 24549054, PMID 7772607, PMID 14702039, PMID 17974005